Inorganic Ion Transport and Metabolism in an organism or community that the file does not name
Subsystem of SRR9219867.asm1 (Gibbons-Lab/2021_microbiome_course_data), a genome-scale metabolic model of an organism or community that the file does not name. It holds 105 reactions and 117 genes.
The model file names no subsystems; reactions are grouped by the subsystem or pathway that their identifiers have in BiGG, VMH, KEGG or MetaCyc, so a group may be only a fragment of its pathway.

1. Arsenate reductase, EC 1.20.4.1
   Arsenate + 2 Reduced glutathione + 2 H+ → Arsenite + Oxidized glutathione + H2O  (cytosol)
   Genes: k141_134_38 or (k141_187_179 and k141_225_81)

2. Calcium (Ca+2) transport out via proton antiport (periplasm)
   Calcium [cytosol] + H+ [periplasm] → Calcium [periplasm] + H+ [cytosol]
   Genes: k141_40_20

3. Calcium / sodium antiporter (1:1)
   Calcium [cytosol] + Sodium [periplasm] ⇌ Calcium [periplasm] + Sodium [cytosol]
   Genes: k141_63_27

4. Coprogen(Fe(III)) reductase
   2 Coprogen + Reduced FMN → 2 Coprogen unloaded (no Fe(III)) + 2 Fe2+ + FMN C17H19N4O9P + 2 H+  (cytosol)

5. Coprogen unloaded secretion
   Coprogen unloaded (no Fe(III)) [cytosol] + H+ [periplasm] → Coprogen unloaded (no Fe(III)) [periplasm] + H+ [cytosol]

6. Coprogen unloaded secretion (extracellular)
   Coprogen unloaded (no Fe(III)) [periplasm] + H+ [periplasm] → Coprogen unloaded (no Fe(III)) [extracellular space] + H+ [cytosol]

7. Iron (Fe+2) transport out via proton antiport (periplasm)
   Fe2+ [cytosol] + H+ [periplasm] → Fe2+ [periplasm] + H+ [cytosol]
   Genes: k141_5_16

8. Iron (II) transport via ABC system (periplasm)
   ATP [cytosol] + Fe2+ [periplasm] + H2O [cytosol] → ADP [cytosol] + Fe2+ [cytosol] + H+ [cytosol] + Phosphate [cytosol]
   Genes: k141_187_68 or (k141_245_3 and k141_245_4 and k141_245_5 and k141_245_6)

9. Iron (II) transport in via proton symport (periplasm)
   Fe2+ [periplasm] + H+ [periplasm] → Fe2+ [cytosol] + H+ [cytosol]
   Genes: k141_140_16

10. Iron (+2) transport in via permease (no H+)
   Fe2+ [periplasm] → Fe2+ [cytosol]
   Genes: k141_43_34

11. Ferroxidase, EC 1.16.3.1
   4 Fe2+ + 4 H+ + O2 → 4 Iron (Fe3+) + 2 H2O  (periplasm)
   Genes: k141_149_3 or k141_256_14

12. Iron (III) transport via ABC system (periplasm to cytoplasm), EC 3.6.3.30
   ATP [cytosol] + Iron (Fe3+) [periplasm] + H2O [cytosol] → ADP [cytosol] + Iron (Fe3+) [cytosol] + H+ [cytosol] + Phosphate [cytosol]
   Genes: k141_88_65 or (k141_136_20 and k141_267_19) or (k141_267_19 and k141_282_43) or (k141_4_31 and k141_88_65)

13. Cuprous Oxidase (Cu+1), EC 1.16.3
   4 Cu+ + 4 H+ + O2 → 4 Copper + 2 H2O  (periplasm)
   Genes: k141_256_14

14. Copper transport in via permease (no H+)
   Copper [periplasm] → Copper [cytosol]
   Genes: k141_43_34

15. Copper (Cu+2) ABC transporter (periplasm), EC 3.6.3.4
   ATP [cytosol] + Copper [cytosol] + H2O [cytosol] → ADP [cytosol] + Copper [periplasm] + H+ [cytosol] + Phosphate [cytosol]
   Genes: k141_187_128 or k141_228_33

16. Cyanide sulfurtransferase (periplasmic), EC 2.8.1.1
   Hydrogen cyanide + Thiosulfate → H+ + Sulfite + Thiocyanate  (periplasm)
   Genes: k141_247_59 or k141_88_66

17. 23dhbsz3  Fe III import
   2-3-dihydroxybenzoylserine trimer-Fe-III [extracellular space] + H+ [periplasm] → 2-3-dihydroxybenzoylserine trimer-Fe-III [periplasm] + H+ [cytosol]
   Genes: (k141_123_18 and k141_123_19 and k141_138_8 and k141_193_22) or (k141_123_18 and k141_123_19 and k141_138_8 and k141_197_45)

18. 23dhbsz3 Fe III transport via ABC system periplasm
   ATP [cytosol] + 2-3-dihydroxybenzoylserine trimer-Fe-III [periplasm] + H2O [cytosol] → ADP [cytosol] + 2-3-dihydroxybenzoylserine trimer-Fe-III [cytosol] + H+ [cytosol] + Phosphate [cytosol]
   Genes: k141_197_36 and k141_197_38 and k141_197_39 and k141_197_40

19. Fe(III)-(2,3-dihydroxybenzoylserine)3 reductase via NADPH
   2 2-3-dihydroxybenzoylserine trimer-Fe-III + NADPH → 2 2-3-dihydroxybenzoylserine trimer + 2 Fe2+ + 3 H+ + NADP+  (cytosol)
   Genes: k141_43_9

20. 23DHBS polymer hydrolase
   2-3-dihydroxybenzoylserine trimer + H2O → 2-3-dihydroxybenzoylserine dimer + 2,3-dihydroxybenzoylserine + H+  (cytosol)
   Genes: k141_197_44

21. 23DHBS polymer hydrolase
   2-3-dihydroxybenzoylserine dimer + H2O → 2 2,3-dihydroxybenzoylserine + H+  (cytosol)
   Genes: k141_197_44

22. Fe3dhbzs3 Fe III reduction and offloading
   FADH2 + 2 2-3-dihydroxybenzoylserine trimer-Fe-III → 2 2-3-dihydroxybenzoylserine trimer + FAD + 2 Fe2+ + 4 H+  (cytosol)
   Genes: k141_197_44

23. Fe3dhbzs3 Fe III reduction and offloading
   2 2-3-dihydroxybenzoylserine trimer-Fe-III + Reduced FMN → 2 2-3-dihydroxybenzoylserine trimer + 2 Fe2+ + FMN C17H19N4O9P + 4 H+  (cytosol)
   Genes: k141_197_44

24. Fe3dhbzs3 Fe III reduction and offloading
   2 2-3-dihydroxybenzoylserine trimer-Fe-III + Reduced riboflavin → 2 2-3-dihydroxybenzoylserine trimer + 2 Fe2+ + 4 H+ + Riboflavin C17H20N4O6  (cytosol)
   Genes: k141_197_44

25. FMNH2-dependent monooxygenase, EC 1.14.14.5
   Reduced FMN + Isethionic acid + O2 → FMN C17H19N4O9P + Glycolaldehyde + H2O + H+ + Sulfite  (cytosol)
   Genes: k141_14_27

26. FMNH2-dependent monooxygenase (methanesulfonate), EC 1.14.14.34, 1.14.14.5
   Reduced FMN + Methanesulfonate + O2 → Formaldehyde + FMN C17H19N4O9P + H2O + H+ + Sulfite  (cytosol)
   Genes: k141_14_27

27. FMNH2-dependent monooxygenase (ethanesulfonate)
   Ethanesulfonate + Reduced FMN + O2 → Acetaldehyde + FMN C17H19N4O9P + H2O + H+ + Sulfite  (cytosol)
   Genes: k141_14_27

28. FMNH2-dependent monooxygenase (butanesulfonate), EC 1.14.14.5
   Butanesulfonate + Reduced FMN + O2 → Butanal + FMN C17H19N4O9P + H2O + H+ + Sulfite  (cytosol)
   Genes: k141_14_27

29. FMNH2-dependent monooxygenase (sulfoacetate)
   Reduced FMN + O2 + Sulfoacetate → FMN C17H19N4O9P + Glyoxylate + H2O + H+ + Sulfite  (cytosol)
   Genes: k141_14_27

30. Ferric-dicitrate reductase via nadph
   2 Fe(III)dicitrate + NADPH → 4 Citrate + 2 Fe2+ + H+ + NADP+  (cytosol)
   Genes: k141_43_9

31. Iron transport from ferric-dicitrate via ABC system (periplasm)
   ATP [cytosol] + Fe(III)dicitrate [periplasm] + H2O [cytosol] → ADP [cytosol] + 2 Citrate [cytosol] + Iron (Fe3+) [cytosol] + H+ [cytosol] + Phosphate [cytosol]
   Genes: k141_30_18 or (k141_17_33 and k141_17_34) or (k141_30_18 and k141_30_19 and k141_30_20) or (k141_86_4 and k141_86_5 and k141_86_6 and k141_86_7)

32. Ferric 2,3-dihydroxybenzoylserine transport via ABC system (periplasm)
   ATP [cytosol] + Ferric 2,3-dihydroxybenzoylserine [periplasm] + H2O [cytosol] → ADP [cytosol] + Ferric 2,3-dihydroxybenzoylserine [cytosol] + H+ [cytosol] + Phosphate [cytosol]
   Genes: k141_197_36 and k141_197_38 and k141_197_39 and k141_197_40

33. Release of Fe(III) from ferric 2,3-dihydroxybenzoylserine
   Ferric 2,3-dihydroxybenzoylserine → 2,3-dihydroxybenzoylserine + Iron (Fe3+)  (cytosol)

34. Ferric-dicitrate transport via ABC system (periplasm)
   ATP [cytosol] + Fe(III)hydroxamate [periplasm] + H2O [cytosol] → ADP [cytosol] + Fe(III)hydroxamate [cytosol] + H+ [cytosol] + Phosphate [cytosol]
   Genes: k141_30_18 and k141_30_19 and k141_30_20

35. Fe(III)hydroxamate reductase
   2 Fe(III)hydroxamate + Reduced FMN → 2 Fe2+ + 2 Fe(III)hydoxamate, unloaded + FMN C17H19N4O9P + 2 H+  (cytosol)

36. Fe(III)hydroxamate unloaded secretion
   Fe(III)hydoxamate, unloaded [cytosol] + H+ [periplasm] → Fe(III)hydoxamate, unloaded [periplasm] + H+ [cytosol]

37. Fe(III)hydroxamate unloaded secretion (extracellular)
   Fe(III)hydoxamate, unloaded [periplasm] + H+ [periplasm] → Fe(III)hydoxamate, unloaded [extracellular space] + H+ [cytosol]

38. Fe-enterobactin transport via ABC system (periplasm), EC 3.6.3.34
   ATP [cytosol] + Fe-enterobactin [periplasm] + H2O [cytosol] → ADP [cytosol] + Fe-enterobactin [cytosol] + H+ [cytosol] + Phosphate [cytosol]
   Genes: k141_197_36 and k141_197_38 and k141_197_39 and k141_197_40

39. Enterochelin Esterase (Fe containing)
   Fe-enterobactin + 3 H2O → 3 2,3-dihydroxybenzoylserine + Iron (Fe3+) + 2 H+  (cytosol)
   Genes: k141_197_44

40. Enterochelin Esterase (Fe containing)
   Fe-enterobactin + H2O + H+ → 2-3-dihydroxybenzoylserine trimer-Fe-III  (cytosol)
   Genes: k141_197_44

41. Fe-enterobactin reduction (Fe(III)-unloading)
   FADH2 + 2 Fe-enterobactin → 2 Enterochelin + FAD + 2 Fe2+ + 2 H+  (cytosol)
   Genes: k141_197_44

42. Enterochelin Esterase, EC 3.1.1
   Enterochelin + 3 H2O → 3 2,3-dihydroxybenzoylserine + 2 H+  (cytosol)
   Genes: k141_197_44

43. Enterobactin hydrolase
   Enterochelin + H2O → 2-3-dihydroxybenzoylserine trimer  (cytosol)
   Genes: k141_197_44

44. Fe-enterobactin reduction (Fe(III)-unloading)
   2 Fe-enterobactin + Reduced FMN → 2 Enterochelin + 2 Fe2+ + FMN C17H19N4O9P + 2 H+  (cytosol)
   Genes: k141_197_44

45. Fe-enterobactin reduction (Fe(III)-unloading)
   2 Fe-enterobactin + Reduced riboflavin → 2 Enterochelin + 2 Fe2+ + 2 H+ + Riboflavin C17H20N4O6  (cytosol)
   Genes: k141_197_44

46. Fe-enterobactin reduction via nadph
   2 Fe-enterobactin + NADPH → 2 Enterochelin + 2 Fe2+ + H+ + NADP+  (cytosol)
   Genes: k141_43_9

47. Enterochelin transport (secretion periplasm)
   Enterochelin [periplasm] + H+ [periplasm] → Enterochelin [extracellular space] + H+ [cytosol]
   Genes: k141_43_41

48. Ferroxamine transport via ABC system (periplasm)
   ATP [cytosol] + Generic ferrioxamine-Fe-III [periplasm] + H2O [cytosol] → ADP [cytosol] + Generic ferrioxamine-Fe-III [cytosol] + H+ [cytosol] + Phosphate [cytosol]
   Genes: k141_30_18 or (k141_17_33 and k141_17_34) or (k141_30_18 and k141_30_19 and k141_30_20)

49. Ferroxamine reductase
   FADH2 + 2 Generic ferrioxamine-Fe-III → FAD + 2 Fe2+ + 2 Ferroxamine minus Fe(3) + 2 H+  (cytosol)
   Genes: k141_136_45 or k141_84_89

50. Ferroxamine (minus Fe3) secretion (to periplasm)
   Ferroxamine minus Fe(3) [cytosol] + H+ [periplasm] → Ferroxamine minus Fe(3) [periplasm] + H+ [cytosol]

51. Ferroxamine (minus Fe3) secretion (to extracellular)
   Ferroxamine minus Fe(3) [periplasm] + H+ [periplasm] → Ferroxamine minus Fe(3) [extracellular space] + H+ [cytosol]

52. Ferroxamine reductase
   2 Generic ferrioxamine-Fe-III + Reduced FMN → 2 Fe2+ + 2 Ferroxamine minus Fe(3) + FMN C17H19N4O9P + 2 H+  (cytosol)
   Genes: k141_136_45 or k141_84_89

53. Ferroxamine reductase
   2 Generic ferrioxamine-Fe-III + Reduced riboflavin → 2 Fe2+ + 2 Ferroxamine minus Fe(3) + 2 H+ + Riboflavin C17H20N4O6  (cytosol)
   Genes: k141_136_45 or k141_84_89

54. Mercury (Hg+2) ABC transporter (periplasm)
   ATP [cytosol] + H2O [cytosol] + Mercury charged 2 [cytosol] → ADP [cytosol] + H+ [cytosol] + Mercury charged 2 [periplasm] + Phosphate [cytosol]
   Genes: k141_187_128

55. Mercury (Hg+2) transport out via proton antiport (periplasm)
   H+ [periplasm] + Mercury charged 2 [cytosol] → H+ [cytosol] + Mercury charged 2 [periplasm]
   Genes: k141_5_16

56. Magnesium (+2) transport in via diffusion
   Magnesium [periplasm] → Magnesium [cytosol]
   Genes: k141_247_85 or k141_84_50

57. Magnesium (Mg+2) ABC transporter (ubtake, periplasm), EC 3.6.3.2
   ATP [cytosol] + H2O [cytosol] + Magnesium [periplasm] → ADP [cytosol] + H+ [cytosol] + Magnesium [cytosol] + Phosphate [cytosol]
   Genes: k141_139_12 or k141_204_9

58. Molybdate transport via ABC system (periplasm), EC 3.6.3.29
   ATP [cytosol] + H2O [cytosol] + Molybdate [periplasm] → ADP [cytosol] + H+ [cytosol] + Molybdate [cytosol] + Phosphate [cytosol]
   Genes: k141_203_118 or (k141_203_117 and k141_203_118) or (k141_203_117 and k141_203_118 and k141_203_119) or (k141_267_19 and k141_267_20 and k141_267_21) or (k141_267_19 and k141_267_20 and k141_267_21 and k141_267_22) or (k141_267_19 and k141_267_20 and k141_267_21 and k141_5_19)

59. Nitrious oxide transport (diffusion)
   Nitrous oxide [periplasm] ⇌ Nitrous oxide [cytosol]
   Genes: none (spontaneous)

60. Sodium proton antiporter (H:NA is 1.5) (periplasm)
   3 H+ [periplasm] + 2 Sodium [cytosol] → 3 H+ [cytosol] + 2 Sodium [periplasm]
   Genes: k141_17_18

61. Sodium proton antiporter (H:NA is 2) (periplasm)
   2 H+ [periplasm] + Sodium [cytosol] → 2 H+ [cytosol] + Sodium [periplasm]
   Genes: k141_282_95

62. Sodium transport out via proton antiport (cytoplasm to periplasm)
   H+ [periplasm] + Sodium [cytosol] → H+ [cytosol] + Sodium [periplasm]
   Genes: k141_17_25 or k141_187_13 or k141_203_35 or k141_231_2 or k141_40_20 or k141_91_118

63. Ammonia reversible transport (periplasm)
   Ammonium [periplasm] ⇌ Ammonium [cytosol]
   Genes: k141_240_10 (can also be spontaneous)

64. NO transport (diffusion)
   Nitric oxide [periplasm] ⇌ Nitric oxide [cytosol]
   Genes: none (spontaneous)

65. O2 transport via diffusion (periplasm)
   O2 [periplasm] ⇌ O2 [cytosol]
   Genes: none (spontaneous)

66. Phosphate reversible transport via symport (periplasm)
   H+ [periplasm] + Phosphate [periplasm] → H+ [cytosol] + Phosphate [cytosol]
   Genes: k141_123_2 or k141_187_158

67. Phosphate export via facillated diffusion (periplasm)
   Phosphate [cytosol] → Phosphate [periplasm]
   Genes: k141_53_9

68. Phosphate transport via ABC system (uptake, periplasm), EC 3.6.3.27
   ATP [cytosol] + H2O [cytosol] + Phosphate [periplasm] → ADP [cytosol] + H+ [cytosol] + 2 Phosphate [cytosol]
   Genes: (k141_214_24 and k141_214_25 and k141_214_26) or (k141_214_23 and k141_214_24 and k141_214_25 and k141_214_26) or (k141_187_86 and k141_214_23 and k141_214_24 and k141_214_25 and k141_214_26)

69. Salmochelin S4 Fe III transport via ABC system periplasm
   ATP [cytosol] + H2O [cytosol] + Salmochelin-S4-Fe-III [periplasm] → ADP [cytosol] + H+ [cytosol] + Phosphate [cytosol] + Salmochelin-S4-Fe-III [cytosol]
   Genes: k141_197_36 and k141_197_38 and k141_197_39 and k141_197_40

70. Salmochelin S4 Fe III reduction Fe III unloading
   Reduced FMN + 2 Salmochelin-S4-Fe-III → 2 Fe2+ + FMN C17H19N4O9P + 4 H+ + 2 Salmochelin-S4  (cytosol)

71. Salmochelin S4 transport secretion periplasm
   H+ [periplasm] + Salmochelin-S4 [periplasm] → H+ [cytosol] + Salmochelin-S4 [extracellular space]

72. Selenite transport via diffusion, cytosol
   Selenite [extracellular space] ⇌ Selenite [cytosol]

73. Selenatenate transport via ABC system (periplasm)
   ATP [cytosol] + H2O [cytosol] + Selenate [periplasm] → ADP [cytosol] + H+ [cytosol] + Phosphate [cytosol] + Selenate [cytosol]
   Genes: (k141_14_25 and k141_14_26 and k141_14_28) or (k141_222_20 and k141_222_21 and k141_222_22) or (k141_267_19 and k141_267_21 and k141_5_19) or (k141_267_19 and k141_267_20 and k141_267_21 and k141_267_22) or (k141_267_19 and k141_267_20 and k141_267_21 and k141_5_19)

74. Selenate reductase
   Menaquinol 8 + Selenate → H2O + Menaquinone 8 + Selenite  (cytosol)
   Genes: k141_241_5 or (k141_124_22 and k141_124_23) or (k141_124_22 and k141_124_23 and k141_124_24 and k141_124_25)

75. Selenate transport via proton symport (periplasm)
   2 H+ [periplasm] + Selenate [periplasm] → 2 H+ [cytosol] + Selenate [cytosol]
   Genes: k141_267_19 and k141_267_20 and k141_267_21 and k141_267_22

76. Selenite ABC transporter (periplasm)
   ATP [cytosol] + H2O [cytosol] + Selenite [periplasm] → ADP [cytosol] + H+ [cytosol] + Phosphate [cytosol] + Selenite [cytosol]
   Genes: (k141_267_19 and k141_267_20 and k141_267_21 and k141_267_22) or (k141_267_19 and k141_267_20 and k141_267_21 and k141_5_19)

77. Selenite transport via proton symport (periplasm)
   H+ [periplasm] + Selenite [periplasm] → H+ [cytosol] + Selenite [cytosol]
   Genes: k141_267_19 and k141_267_20 and k141_267_21 and k141_267_22

78. Sulfate transport in via proton symport (periplasm to cytoplasm)
   H+ [periplasm] + Sulfate [periplasm] → H+ [cytosol] + Sulfate [cytosol]
   Genes: k141_267_11 or k141_93_11

79. Sulfate transport via ABC system (periplasm), EC 3.6.3.25
   ATP [cytosol] + H2O [cytosol] + Sulfate [periplasm] → ADP [cytosol] + H+ [cytosol] + Phosphate [cytosol] + Sulfate [cytosol]
   Genes: (k141_203_117 and k141_203_118 and k141_203_119) or (k141_267_19 and k141_267_20 and k141_267_21) or (k141_267_19 and k141_267_20 and k141_267_21 and k141_267_22) or (k141_267_19 and k141_267_20 and k141_267_21 and k141_5_19)

80. Thiosulfate transport via ABC system (periplasm), EC 3.6.3.25
   ATP [cytosol] + H2O [cytosol] + Thiosulfate [periplasm] → ADP [cytosol] + H+ [cytosol] + Phosphate [cytosol] + Thiosulfate [cytosol]
   Genes: (k141_267_19 and k141_267_20 and k141_267_21) or (k141_267_19 and k141_267_20 and k141_267_21 and k141_267_22) or (k141_267_19 and k141_267_20 and k141_267_21 and k141_5_19)

81. Cadmium (Cd+2) ABC transporter (periplasm), EC 3.6.3.3, 3.6.3.46
   ATP [cytosol] + Cadmium [cytosol] + H2O [cytosol] → ADP [cytosol] + Cadmium [periplasm] + H+ [cytosol] + Phosphate [cytosol]
   Genes: k141_187_128

82. Cadmium (+2) transport in via permease (no H+)
   Cadmium [periplasm] → Cadmium [cytosol]
   Genes: k141_43_34

83. Cadmium (Cd+2) transport out via proton antiport (periplasm)
   Cadmium [cytosol] + H+ [periplasm] → Cadmium [periplasm] + H+ [cytosol]
   Genes: k141_203_130 or k141_5_16

84. Chloride transport out via proton antiport (2:1) (periplasm)
   2 Chloride [cytosol] + H+ [periplasm] → 2 Chloride [periplasm] + H+ [cytosol]
   Genes: k141_124_20 or k141_30_22

85. Chloride ion transport in via diffusion (periplasm)
   Chloride [periplasm] → Chloride [cytosol]
   Genes: k141_124_20

86. Cobalt (Co+2) ABC transporter (periplasm)
   ATP [cytosol] + Co2+ [cytosol] + H2O [cytosol] → ADP [cytosol] + Co2+ [periplasm] + H+ [cytosol] + Phosphate [cytosol]
   Genes: k141_187_128 or (k141_220_10 and k141_234_14)

87. Cobalt transport in via permease (no H+)
   Co2+ [periplasm] → Co2+ [cytosol]
   Genes: k141_247_85 or k141_43_34 or k141_84_50

88. Cobalt (Co+2) transport out via proton antiport (periplasm)
   Co2+ [cytosol] + H+ [periplasm] → Co2+ [periplasm] + H+ [cytosol]
   Genes: k141_203_130 or k141_5_16

89. Cobalt II transport via ABC system periplasm I
   ATP [cytosol] + Co2+ [periplasm] + H2O [cytosol] → ADP [cytosol] + Co2+ [cytosol] + H+ [cytosol] + Phosphate [cytosol]
   Genes: k141_220_10 or k141_91_10 or (k141_220_10 and k141_234_14)

90. Potassium ABC transporter (periplasm), EC 3.6.3.10, 3.6.3.12
   ATP [cytosol] + H2O [cytosol] + Potassium [periplasm] → ADP [cytosol] + H+ [cytosol] + Potassium [cytosol] + Phosphate [cytosol]
   Genes: (k141_262_49 and k141_262_50 and k141_262_51) or (k141_262_48 and k141_262_49 and k141_262_50 and k141_262_51)

91. Potassium transport out via proton antiport (periplasm)
   H+ [periplasm] + Potassium [cytosol] → H+ [cytosol] + Potassium [periplasm]
   Genes: k141_17_25 or k141_187_13 or k141_203_35 or k141_231_2 or k141_282_64 or k141_40_20 or k141_91_90

92. Potassium transport in via proton symport (periplasm)
   H+ [periplasm] + Potassium [periplasm] → H+ [cytosol] + Potassium [cytosol]
   Genes: k141_116_3 or k141_149_37 or k141_75_1 or (k141_149_37 and k141_247_42) or (k141_149_37 and k141_84_94) or (k141_149_37 and k141_247_42 and k141_84_94)

93. Manganese (Mn+2) transport out via proton antiport (periplasm)
   H+ [periplasm] + Manganese [cytosol] → H+ [cytosol] + Manganese [periplasm]
   Genes: k141_203_130 or k141_5_16

94. Manganese transport in via permease (no H+)
   Manganese [periplasm] → Manganese [cytosol]
   Genes: k141_43_34

95. Manganese Mn2 transport via ABC system periplasm, EC 3.6.3.35
   ATP [cytosol] + H2O [cytosol] + Manganese [periplasm] → ADP [cytosol] + H+ [cytosol] + Manganese [cytosol] + Phosphate [cytosol]
   Genes: k141_88_166 or (k141_88_166 and k141_88_167) or (k141_245_3 and k141_245_4 and k141_245_5) or (k141_245_3 and k141_245_4 and k141_245_5 and k141_245_6)

96. Nickle (Ni+2) ABC transporter (periplasm), EC 3.6.3.24
   ATP [cytosol] + H2O [cytosol] + Nickel [cytosol] → ADP [cytosol] + H+ [cytosol] + Nickel [periplasm] + Phosphate [cytosol]
   Genes: k141_187_128 or k141_187_139 or k141_187_140

97. Nickel (+2) transport in via permease (no H+)
   Nickel [periplasm] → Nickel [cytosol]
   Genes: k141_247_85 or k141_84_50

98. Nickle (Ni+2) transport out via proton antiport (periplasm)
   H+ [periplasm] + Nickel [cytosol] → H+ [cytosol] + Nickel [periplasm]
   Genes: k141_203_130 or k141_5_16

99. Nickel transport via ABC system (uptake, periplasm), EC 3.6.3.24
   ATP [cytosol] + H2O [cytosol] + Nickel [periplasm] → ADP [cytosol] + H+ [cytosol] + Nickel [cytosol] + Phosphate [cytosol]
   Genes: k141_187_136 or k141_204_9 or (k141_220_10 and k141_234_14) or (k141_187_136 and k141_187_137 and k141_187_138 and k141_187_139 and k141_187_140)

100. Nitrite transport in via proton symport, reversible (periplasm)
   H+ [periplasm] + Nitrite [periplasm] → H+ [cytosol] + Nitrite [cytosol]
   Genes: k141_118_5 or k141_163_13 or k141_187_30 or k141_40_12

101. Nitrate transport in via nitrite antiport (periplasm)
   Nitrite [cytosol] + Nitrate [periplasm] → Nitrite [periplasm] + Nitrate [cytosol]
   Genes: k141_118_5 or k141_40_12

102. Zinc (Zn+2) ABC transporter, efflux (periplasm), EC 3.6.3.5
   ATP [cytosol] + H2O [cytosol] + Zinc [cytosol] → ADP [cytosol] + H+ [cytosol] + Phosphate [cytosol] + Zinc [periplasm]
   Genes: k141_187_128

103. Zinc transport in via permease (no H+)
   Zinc [periplasm] → Zinc [cytosol]
   Genes: k141_43_34

104. Zinc (Zn+2) transport out via proton antiport (periplasm)
   H+ [periplasm] + Zinc [cytosol] → H+ [cytosol] + Zinc [periplasm]
   Genes: k141_203_130 or k141_5_16

105. Zinc (Zn+2) transport via ABC system (periplasm), EC 3.6.3.5
   ATP [cytosol] + H2O [cytosol] + Zinc [periplasm] → ADP [cytosol] + H+ [cytosol] + Phosphate [cytosol] + Zinc [cytosol]
   Genes: k141_88_166 or (k141_88_165 and k141_88_167) or (k141_88_166 and k141_88_167) or (k141_88_165 and k141_88_166 and k141_88_167)

Genes: k141_134_38, k141_187_179, k141_225_81, k141_40_20, k141_63_27, k141_187_128, k141_203_130, k141_5_16, k141_43_34, k141_124_20, k141_30_22, k141_220_10, k141_234_14, k141_247_85, k141_84_50, k141_256_14, k141_228_33, k141_247_59, k141_88_66, k141_91_10, k141_197_36, k141_197_38, k141_197_39, k141_197_40, k141_123_18, k141_123_19, k141_138_8, k141_193_22, k141_197_45, k141_197_44, k141_14_27, k141_187_68, k141_245_3, k141_245_4, k141_245_5, k141_245_6, k141_140_16, k141_43_9, k141_30_18, k141_17_33, k141_17_34, k141_30_19, k141_30_20, k141_86_4, k141_86_5, k141_86_6, k141_86_7, k141_88_65, k141_136_20, k141_267_19, k141_282_43, k141_4_31, k141_43_41, k141_136_45, k141_84_89, k141_149_3, k141_262_49, k141_262_50, k141_262_51, k141_262_48, k141_116_3, k141_149_37, k141_75_1, k141_247_42, k141_84_94, k141_17_25, k141_187_13, k141_203_35, k141_231_2, k141_282_64, k141_91_90, k141_139_12, k141_204_9, k141_88_166, k141_88_167, k141_203_118, k141_203_117, k141_203_119, k141_267_20, k141_267_21, k141_267_22, k141_5_19, k141_17_18, k141_282_95, k141_91_118, k141_240_10, k141_187_139, k141_187_140, k141_187_136, k141_187_137, k141_187_138, k141_118_5, k141_163_13, k141_187_30, k141_40_12, k141_123_2, k141_187_158, k141_53_9, k141_214_24, k141_214_25, k141_214_26, k141_214_23, k141_187_86, k141_241_5, k141_124_22, k141_124_23, k141_124_24, k141_124_25, k141_14_25, k141_14_26, k141_14_28, k141_222_20, k141_222_21, k141_222_22, k141_267_11, k141_93_11, k141_88_165